Cardiolipin Biosynthesis CL(12:0/14:1(11Z)/14:1(9Z)/24:0) (PW006380)

Organism: Saccharomyces cerevisiae S288C
Source: YMDB

Proteins
Probable 1-acyl-sn-glycerol-3-phosphate acyltransferase (SLC1, YDL052C, P33333); Glycerol-3-phosphate O-acyltransferase 1 (GPT1, YBL011W, P32784); Glycerol-3-phosphate O-acyltransferase 2 (GPT2, YKR067W, P36148); Lysophospholipid acyltransferase (ALE1, YOR175C, Q08548); CDP-diacylglycerol--glycerol-3-phosphate 3-phosphatidyltransferase (PGS1, YCL004W, P25578); Phosphatidate cytidylyltransferase (CDS1, YBR029C, P38221); Cardiolipin synthase (CRD1, YDL142C, Q07560); Lipase 5 (TGL5, YOR081C, Q12043); Lipase 4 (TGL4, YKR089C, P36165); Phosphatidylglycerophosphatase GEP4, mitochondrial (GEP4, YHR100C, P38812); Taz1p (N1NWI7); Cld1p (N1P9W4); Mitochondrial distribution and morphology protein 35 (MDM35, YKL053C-A, O60200); Mitochondrial distribution and morphology protein 10 (MDM10, YAL010C, P18409); Maintenance of mitochondrial morphology protein 1 (MMM1, YLL006W, P41800); Mitochondrial distribution and morphology protein 34 (MDM34, YGL219C, P53083); Phosphatidate cytidylyltransferase, mitochondrial (TAM41, YGR046W, P53230); Protein UPS1, mitochondrial (UPS1, YLR193C, Q05776); Lysophosphatidic acid:oleoyl-CoA acyltransferase 1 (LOA1, YPR139C, Q06508); Mitochondrial distribution and morphology protein 12 (MDM12, YOL009C, Q92328)

Metabolites
Coenzyme A; Glycerol 3-phosphate; Pyrophosphate; LPA(16:0/0:0); Cytidine triphosphate; Palmityl-CoA; Dihydroxyacetone phosphate; Cytidine monophosphate; NADPH; NADP; hexadec-2-enoyl-CoA; palmitoyl-CoA; hydron; water; phosphate; PA(16:0/16:1(9Z)); CL(12:0/14:1(11Z)/14:1(9Z)/24:0); 1-MLCL(0:0/16:0/16:0/16:0); 2-MLCL(16:0/16:0/16:0/0:0); CDP-DG(12:0/14:1(11Z)); CDP-DG(14:1(9Z)/24:0); PA(12:0/14:1(11Z)); PGP(16:0/16:0); PG(16:0/16:0); Glycerone phosphate

Reactions of these enzymes among the pathway's metabolites
1. PA(12:0/14:1(11Z)) + Hydrogen Ion + Cytidine triphosphate => Pyrophosphate + CDP-DG(12:0/14:1(11Z)); enzyme: Phosphatidate cytidylyltransferase (CDS1), Phosphatidate cytidylyltransferase, mitochondrial (TAM41)
2. CDP-DG(12:0/14:1(11Z)) + Glycerol 3-phosphate => PGP(16:0/16:0) + Hydrogen Ion + Cytidine monophosphate; enzyme: CDP-diacylglycerol--glycerol-3-phosphate 3-phosphatidyltransferase (PGS1)
3. PGP(16:0/16:0) + water => phosphate + PG(16:0/16:0); enzyme: Phosphatidylglycerophosphatase GEP4, mitochondrial (GEP4)
4. PG(16:0/16:0) + CDP-DG(14:1(9Z)/24:0) => Cytidine monophosphate + Hydrogen Ion + CL(12:0/14:1(11Z)/14:1(9Z)/24:0); enzyme: Cardiolipin synthase (CRD1)
5. CL(12:0/14:1(11Z)/14:1(9Z)/24:0) => 1-MLCL(0:0/16:0/16:0/16:0); enzyme: Cld1p (N1P9W4)
6. 2-MLCL(16:0/16:0/16:0/0:0) => CL(12:0/14:1(11Z)/14:1(9Z)/24:0); enzyme: Taz1p (N1NWI7)